# Cardiolipin Biosynthesis CL(8:0/18:0/20:0/24:0) (SMP0696567)

Organism: Rattus norvegicus
Category: Metabolite Pathway / Metabolic
Propagated by homology from SMP0239469

## Summary
Cardiolipin (CL) is an important component of the inner mitochondrial membrane where it constitutes about 20% of the total lipid composition. It is essential for the optimal function of numerous enzymes that are involved in mitochondrial energy metabolism (Wikipedia). Cardiolipin biosynthesis occurs mainly in the mitochondria, but there also exists an alternative synthesis route for CDP-diacylglycerol that takes place in the endoplasmic reticulum. This second route may supplement this pathway. All membrane-localized enzymes are coloured dark green in the image. First, dihydroxyacetone phosphate (or glycerone phosphate) from glycolysis is used by the cytosolic enzyme glycerol-3-phosphate dehydrogenase [NAD(+)] to synthesize sn-glycerol 3-phosphate. Second, the mitochondrial outer membrane enzyme glycerol-3-phosphate acyltransferase esterifies an acyl-group to the sn-1 position of sn-glycerol 3-phosphate to form 1-acyl-sn-glycerol 3-phosphate (lysophosphatidic acid or LPA). Third, the enzyme 1-acyl-sn-glycerol-3-phosphate acyltransferase converts LPA into phosphatidic acid (PA or 1,2-diacyl-sn-glycerol 3-phosphate) by esterifying an acyl-group to the sn-2 position of the glycerol backbone. PA is then transferred to the inner mitochondrial membrane to continue cardiolipin synthesis. Fourth, magnesium-dependent phosphatidate cytidylyltransferase catalyzes the conversion of PA into CDP-diacylglycerol. Fifth, CDP-diacylglycerol--glycerol-3-phosphate 3-phosphatidyltransferase synthesizes phosphatidylglycerophosphate (PGP). Sixth, phosphatidylglycerophosphatase and protein-tyrosine phosphatase dephosphorylates PGP to form phosphatidylglycerol (PG). Last, cardiolipin synthase catalyzes the synthesis of cardiolipin by transferring a phosphatidyl group from a second CDP-diacylglycerol to PG. It requires a divalent metal cation cofactor.

## References
PMID 15057822, PMID 22673903, PMID 15489334, PMID 15632090